CoA synthesis in Bacteroides xylanisolvens SD CC 1b
Subsystem of AGORA 1.03 Bacteroides xylanisolvens SD CC 1b, a genome-scale metabolic model of Bacteroides xylanisolvens SD CC 1b. It holds 10 reactions and 8 genes.

reaction | equation | compartment | EC | gene rule | PMID
acyl-carrier protein synthase | apoprotein + CoA => acyl carrier protein + H+ + adenosine 3,5-bismonophosphate(4-) | cytosol | 2.7.8.7 | - | -
3-methyl-2-oxobutanoate hydroxymethyltransferase | 3-methyl-2-oxobutanoate + H2O + 5,10-Methylenetetrahydrofolate => 2-Dehydropantoate + 5,6,7,8-Tetrahydrofolate | cytosol | 2.1.2.11 | 702447.3.peg.2465 | -
2 dehydropantoate 2 reductase | 2-Dehydropantoate + H+ + NADPH <=> NADP+ + (R)-Pantoate | cytosol | - | 702447.3.peg.4532 or 702447.3.peg.90 | -
pantothenate synthase | beta-alanine + ATP + (R)-Pantoate => AMP + H+ + (R)-Pantothenate + Diphosphate | cytosol | 6.3.2.1 | 702447.3.peg.2333 | -
Pantothenate Kinase | ATP + (R)-Pantothenate => D-4-Phosphopantothenate + ADP + H+ | cytosol | 2.7.1.33 | 702447.3.peg.1544 | -
Phosphopantothenate-Cysteine Ligase | D-4-Phosphopantothenate + ATP + L-cysteine => N-((R)-4-Phosphopantothenoyl)-L-cysteine + AMP + H+ + Diphosphate | cytosol | 6.3.2, 6.3.2.5 | 702447.3.peg.4794 | -
Phosphopantothenoylcysteine Decarboxylase | N-((R)-4-Phosphopantothenoyl)-L-cysteine + H+ => CO2 + Pantetheine 4-phosphate | cytosol | 4.1.1.36 | 702447.3.peg.4794 | -
Phosphopantetheine Adenylyltransferase (Ec 2.7.7.3) | ATP + H+ + Pantetheine 4-phosphate => Dephospho-CoA + Diphosphate | cytosol | - | 702447.3.peg.532 | -
Dephospho Coenzyme A Kinase | ATP + Dephospho-CoA => ADP + CoA + H+ | cytosol | 2.7.1.24 | 702447.3.peg.3214 | -
(R)-4-Phosphopantothenate:L-Cysteine Ligase Ec:6.3.2.5 | D-4-Phosphopantothenate + CTP + L-cysteine => N-((R)-4-Phosphopantothenoyl)-L-cysteine + CMP + H+ + Diphosphate | cytosol | - | 702447.3.peg.4794 | -

Genes: 702447.3.peg.3214, 702447.3.peg.4532, 702447.3.peg.90, 702447.3.peg.2465, 702447.3.peg.2333, 702447.3.peg.1544, 702447.3.peg.4794, 702447.3.peg.532